Pyrimidine metabolism in an organism or community that the file does not name
Subsystem of SRR9275259.asm1 (Gibbons-Lab/2021_microbiome_course_data), a genome-scale metabolic model of an organism or community that the file does not name. It holds 6 reactions and 4 genes.
The model file names no subsystems; reactions are grouped by the subsystem or pathway that their identifiers have in BiGG, VMH, KEGG or MetaCyc, so a group may be only a fragment of its pathway.

- CTP + H2O + H+ → Ammonium + UTP in the cytosol. DCTP deaminase (EC 3.5.4.13), encoded by k141_277_89.
- Reduced FMN + UTP → DUTP + FMN C17H19N4O9P + H2O in the cytosol. RNTR4_2, encoded by k141_1464_70.
- 5,6-dihydrouracil + H2O → N-Carbamoyl-beta-alanine + H+ in the cytosol. Dihydropyrimidinase (EC 3.5.2.2), no gene assigned.
- N-Carbamoyl-beta-alanine + H2O + 2 H+ → Beta-Alanine + CO2 + Ammonium in the cytosol. Beta-ureidopropionase (EC 3.5.1.6), encoded by k141_860_12.
- H+ + IDP + Phosphoenolpyruvate → ITP + Pyruvate in the cytosol. Pyruvate kinase(5) (EC 2.7.1.40), encoded by k141_1464_367.
- CTP + Reduced FMN → DCTP + FMN C17H19N4O9P + H2O in the cytosol. RNTR3_2, encoded by k141_1464_70.

Genes: k141_860_12, k141_277_89, k141_1464_367, k141_1464_70